Reactions with no subsystem in an organism or community that the file does not name (part 292 of 453)
Subsystem of ATLASmodel_new (apachecolab/GEM-Generation-Pipeline), a genome-scale metabolic model of an organism or community that the file does not name. It holds 133845 reactions.

83212. R127102
   H2O + Megalomicin B <=> Acetate + Megalomicin A

83213. R127103
   H2O + 1-O-Acetyllycorine <=> Acetate + Lycorine

83214. R127118
   H2O + 6-Acetylmorphine <=> Acetate + Morphine

83215. R36340
   Morphine + Megalomicin B <=> 3-Acetylmorphine + Megalomicin A

83216. R36342
   Morphine + Megalomicin C1 <=> 3-Acetylmorphine + Megalomicin B

83217. R36348
   Morphine + 3-O-Acetylhamayne <=> 3-Acetylmorphine + Hamayne

83218. R36352
   Morphine + 2-O-Acetylpseudolycorine <=> 3-Acetylmorphine + Pseudolycorine

83219. R39014
   N-Acetoxy-4-aminobiphenyl + 3-Acetylmorphine <=> N-Hydroxy-4-aminobiphenyl + Heroin

83220. R39009
   N-Acetoxy-4-aminobiphenyl + Thymol <=> N-Hydroxy-4-aminobiphenyl + Thymyl acetate

83221. R39013
   N-Acetoxy-4-aminobiphenyl + 10-Deacetylbaccatin III <=> N-Hydroxy-4-aminobiphenyl + Baccatin III

83222. R39015
   N-Acetoxy-4-aminobiphenyl + 6-Acetylmorphine <=> N-Hydroxy-4-aminobiphenyl + Heroin

83223. R39016
   N-Acetoxy-4-aminobiphenyl + Minovincinine <=> N-Hydroxy-4-aminobiphenyl + Echitovenine

83224. R39017
   N-Acetoxy-4-aminobiphenyl + Norajmaline <=> N-Hydroxy-4-aminobiphenyl + 17-O-Acetylnorajmaline

83225. R39018
   N-Acetoxy-4-aminobiphenyl + Taxa-4(20),11(12)-dien-5alpha-ol <=> N-Hydroxy-4-aminobiphenyl + Taxa-4(20),11(12)-dien-5alpha-yl acetate

83226. R39019
   N-Acetoxy-4-aminobiphenyl + Megalomicin A <=> N-Hydroxy-4-aminobiphenyl + Megalomicin B

83227. R39020
   N-Acetoxy-4-aminobiphenyl + Megalomicin B <=> N-Hydroxy-4-aminobiphenyl + Megalomicin C1

83228. R39022
   N-Acetoxy-4-aminobiphenyl + Hamayne <=> N-Hydroxy-4-aminobiphenyl + 3-O-Acetylhamayne

83229. R39023
   N-Acetoxy-4-aminobiphenyl + Pseudolycorine <=> N-Hydroxy-4-aminobiphenyl + 2-O-Acetylpseudolycorine

83230. R41689
   S-Acetyldihydrolipoamide + N-Hydroxy-4-aminobiphenyl <=> Dihydrolipoamide + N-Hydroxy-4-acetylaminobiphenyl

83231. R130081
   H2O + N-Hydroxy-4-acetylaminobiphenyl <=> Acetate + N-Hydroxy-4-aminobiphenyl

83232. R127121
   H2O + 3-O-Acetylhamayne <=> Acetate + Hamayne

83233. R127125
   H2O + Taxa-4(20),11(12)-dien-5alpha-yl acetate <=> Acetate + Taxa-4(20),11(12)-dien-5alpha-ol

83234. R127126
   H2O + 3-Acetylmorphine <=> Acetate + Morphine

83235. R128539
   H2O + Morphine-6-glucuronide <=> D-Glucuronate + Morphine

83236. R128540
   H2O + Morphine-3-glucuronide <=> D-Glucuronate + Morphine

83237. R82259
   Riboflavin + 1-Phospho-alpha-D-galacturonate <=> FMN + D-Glucuronate

83238. R82410
   D-Gluconic acid + 1-Phospho-alpha-D-galacturonate <=> D-Glucuronate + 6-Phospho-D-gluconate

83239. R82551
   D-Glycerate + 1-Phospho-alpha-D-galacturonate <=> D-Glucuronate + 3-Phospho-D-glycerate

83240. R82702
   L-Homoserine + 1-Phospho-alpha-D-galacturonate <=> D-Glucuronate + O-Phospho-L-homoserine

83241. R82901
   N-Acetylneuraminate + 1-Phospho-alpha-D-galacturonate <=> D-Glucuronate + N-Acetylneuraminate 9-phosphate

83242. R83052
   Inosine + 1-Phospho-alpha-D-galacturonate <=> IMP + D-Glucuronate

83243. R83033
   Inosine + Adenosine 2'-phosphate <=> IMP + Adenosine

83244. R83034
   Inosine + Phytic acid <=> IMP + 1D-myo-Inositol 1,3,4,5,6-pentakisphosphate

83245. R80875
   Adenosine + 1D-myo-Inositol 1,3,4,5,6-pentakisphosphate <=> AMP + 1D-myo-Inositol 3,4,5,6-tetrakisphosphate

83246. R81043
   Thymidine + 1D-myo-Inositol 1,3,4,5,6-pentakisphosphate <=> dTMP + 1D-myo-Inositol 3,4,5,6-tetrakisphosphate

83247. R81006
   Thymidine + D-Mannitol 1-phosphate <=> dTMP + Mannitol

83248. R81008
   Thymidine + 3'-AMP <=> Adenosine + dTMP

83249. R80848
   Adenosine + 4-O-Phospho-alpha-Kdo-(2->6)-lipid IVA <=> AMP + 3-Deoxy-D-manno-octulosonyl-lipid IV(A)

83250. R76122
   GMP + 4-O-Phospho-alpha-Kdo-(2->6)-lipid IVA <=> GDP + 3-Deoxy-D-manno-octulosonyl-lipid IV(A)

83251. R76378
   Glycolate + 4-O-Phospho-alpha-Kdo-(2->6)-lipid IVA <=> 2-Phosphoglycolate + 3-Deoxy-D-manno-octulosonyl-lipid IV(A)

83252. R81397
   dCMP + 4-O-Phospho-alpha-Kdo-(2->6)-lipid IVA <=> dCDP + 3-Deoxy-D-manno-octulosonyl-lipid IV(A)

83253. R82214
   Riboflavin + 4-O-Phospho-alpha-Kdo-(2->6)-lipid IVA <=> FMN + 3-Deoxy-D-manno-octulosonyl-lipid IV(A)

83254. R82504
   D-Glycerate + 4-O-Phospho-alpha-Kdo-(2->6)-lipid IVA <=> 3-Phospho-D-glycerate + 3-Deoxy-D-manno-octulosonyl-lipid IV(A)

83255. R79724
   3-Phospho-D-glycerate + 1-Alkenyl-2-acylglycerol <=> D-Glycerate + 2-Acyl-1-(1-alkenyl)-sn-glycero-3-phosphate

83256. R77398
   5'-Phosphomononucleotide + 1-Alkenyl-2-acylglycerol <=> Nucleoside + 2-Acyl-1-(1-alkenyl)-sn-glycero-3-phosphate

83257. R77698
   5'-Phosphomononucleotide + 2-Acyl-1-(1-alkenyl)-sn-glycero-3-phosphate <=> NDP + 1-Alkenyl-2-acylglycerol

83258. R78004
   3'-Phosphooligonucleotide + 1-Alkenyl-2-acylglycerol <=> RNA + 2-Acyl-1-(1-alkenyl)-sn-glycero-3-phosphate

83259. R78889
   Cellobiose + 2-Acyl-1-(1-alkenyl)-sn-glycero-3-phosphate <=> Maltose 6'-phosphate + 1-Alkenyl-2-acylglycerol

83260. R78701
   Cellobiose + 2-Acyl-sn-glycerol 3-phosphate <=> 2-Acylglycerol + Maltose 6'-phosphate

83261. R77978
   3'-Phosphooligonucleotide + 2-Acylglycerol <=> RNA + 2-Acyl-sn-glycerol 3-phosphate

83262. R79102
   Ethanolamine + 2-Acyl-sn-glycerol 3-phosphate <=> Ethanolamine phosphate + 2-Acylglycerol

83263. R78180
   Glycogen + 2-Acylglycerol <=> Panose + 2-Acyl-3-O-(beta-D-galactosyl)-sn-glycerol

83264. R78181
   Glycogen + 2-Acylglycerol <=> Polysaccharide + 2-Acyl-3-O-(beta-D-galactosyl)-sn-glycerol

83265. R78563
   Cellobiose + 2-Acyl-3-O-(beta-D-galactosyl)-sn-glycerol <=> Galactomannan + 2-Acylglycerol

83266. R78564
   Cellobiose + 2-Acyl-3-O-(beta-D-galactosyl)-sn-glycerol <=> Panose + 2-Acylglycerol

83267. R79129
   Ethanolamine + 2-Acyl-sn-glycero-3-phosphoserine <=> 2-Acylglycerol + L-Serine-phosphoethanolamine

83268. R79357
   N-Acylsphingosine + 2-Acyl-sn-glycero-3-phosphocholine <=> Sphingomyelin + 2-Acylglycerol

83269. R79441
   N-Acylsphingosine + 2-Acyl-sn-glycerol 3-phosphate <=> 2-Acylglycerol + Ceramide 1-phosphate

83270. R79497
   N-Acylsphingosine + 2-Acyl-sn-glycero-3-phosphoethanolamine <=> 2-Acylglycerol + Ceramide phosphoethanolamine

83271. R80109
   D-Ribulose 5-phosphate + 2-Acylglycerol <=> 2-Acyl-sn-glycerol 3-phosphate + Ribulose

83272. R81130
   Thymidine + 2-Acyl-sn-glycerol 3-phosphate <=> dTMP + 2-Acylglycerol

83273. R81311
   dCMP + 2-Acylglycerol <=> Deoxycytidine + 2-Acyl-sn-glycerol 3-phosphate

83274. R81552
   dCMP + 2-Acyl-sn-glycerol 3-phosphate <=> dCDP + 2-Acylglycerol

83275. R81767
   L-Sorbose + 2-Acyl-sn-glycerol 3-phosphate <=> 2-Acylglycerol + Fructose 1-phosphate(pyranose)

83276. R81978
   Pyridoxal + 2-Acyl-sn-glycerol 3-phosphate <=> Pyridoxal phosphate + 2-Acylglycerol

83277. R82108
   Isomaltose + 2-Acyl-3-O-(beta-D-galactosyl)-sn-glycerol <=> 2-Acylglycerol + Isomaltotriose

83278. R82447
   D-Gluconic acid + 2-Acyl-sn-glycerol 3-phosphate <=> 6-Phospho-D-gluconate + 2-Acylglycerol

83279. R82740
   L-Homoserine + 2-Acyl-sn-glycerol 3-phosphate <=> O-Phospho-L-homoserine + 2-Acylglycerol

83280. R82938
   N-Acetylneuraminate + 2-Acyl-sn-glycerol 3-phosphate <=> 2-Acylglycerol + N-Acetylneuraminate 9-phosphate

83281. R83367
   D-Ribulose + 2-Acyl-sn-glycerol 3-phosphate <=> 2-Acylglycerol + L-Xylulose 1-phosphate

83282. R83568
   Pyridoxine + 2-Acyl-3-O-(beta-D-galactosyl)-sn-glycerol <=> 2-Acylglycerol + 5'-O-beta-D-Glucosylpyridoxine

83283. R83682
   Pyridoxine + 2-Acyl-sn-glycerol 3-phosphate <=> Pyridoxine phosphate + 2-Acylglycerol

83284. R83839
   Amylopectin + 2-Acylglycerol <=> Glycogen + 2-Acyl-3-O-(beta-D-galactosyl)-sn-glycerol

83285. R78182
   Glycogen + Decaprenol phosphate <=> Polysaccharide + beta-D-Mannosylphosphodecaprenol

83286. R82038
   Isomaltose + Decaprenol phosphate <=> D-Glucose + beta-D-Mannosylphosphodecaprenol

83287. R78528
   Cellobiose + alpha,alpha-Trehalose <=> D-Glucose + Galactomannan

83288. R78529
   Cellobiose + alpha,alpha-Trehalose <=> D-Glucose + Panose

83289. R78599
   Cellobiose + Nigerose <=> D-Glucose + Panose

83290. R78827
   Cellobiose + Sophorose <=> D-Glucose + Galactomannan

83291. R78828
   Cellobiose + Sophorose <=> D-Glucose + Panose

83292. R78984
   Ethanolamine + CDP-glucose <=> D-Glucose + CDP-ethanolamine

83293. R79089
   Ethanolamine + alpha-D-Glucose 3-phosphate <=> D-Glucose + Ethanolamine phosphate

83294. R79353
   N-Acylsphingosine + Glucomannan <=> D-Glucose + alpha-D-Galactosyl-(1->4)-beta-D-galactosyl-(1->4)-beta-D-glucosyl-(1<->1)-ceramide

83295. R79428
   N-Acylsphingosine + alpha-D-Glucose 3-phosphate <=> D-Glucose + Ceramide 1-phosphate

83296. R79331
   N-Acylsphingosine + N-Acyl-D-mannosamine 6-phosphate <=> N-Acyl-D-mannosamine + Ceramide 1-phosphate

83297. R79333
   N-Acylsphingosine + alpha,alpha'-Trehalose 6-phosphate <=> alpha,alpha-Trehalose + Ceramide 1-phosphate

83298. R79337
   N-Acylsphingosine + [Acetyl-CoA carboxylase] phosphate <=> Tropomyosin + Ceramide 1-phosphate

83299. R79338
   N-Acylsphingosine + 2-Acetyl-1-alkyl-sn-glycero-3-phosphate <=> Ceramide 1-phosphate + 1-Alkyl-2-acetyl-sn-glycerol

83300. R79343
   N-Acylsphingosine + D-Ribitol 5-phosphate <=> Xylitol + Ceramide 1-phosphate

83301. R79350
   N-Acylsphingosine + 3'-Ribonucleotide <=> Nucleoside + Ceramide 1-phosphate

83302. R79354
   N-Acylsphingosine + Reduced FMN|FMNH2| <=> Reduced riboflavin + Ceramide 1-phosphate

83303. R79358
   N-Acylsphingosine + 5-Amino-6-(5'-phospho-D-ribitylamino)uracil <=> Ceramide 1-phosphate + 5-Amino-6-(1-D-ribitylamino)uracil

83304. R79359
   N-Acylsphingosine + Dihydrostreptomycin 6,3''-bis-phosphate <=> Dihydrostreptomycin 6-phosphate + Ceramide 1-phosphate

83305. R79040
   Ethanolamine + Dihydrostreptomycin 6,3''-bis-phosphate <=> Ethanolamine phosphate + Dihydrostreptomycin 6-phosphate

83306. R80050
   D-Ribulose 5-phosphate + Dihydrostreptomycin 6-phosphate <=> Dihydrostreptomycin 3'alpha,6-bisphosphate + Ribulose

83307. R80871
   Adenosine + Dihydrostreptomycin 3'alpha,6-bisphosphate <=> AMP + Dihydrostreptomycin 3'alpha-phosphate

83308. R77897
   3'-Phosphooligonucleotide + Dihydrostreptomycin <=> RNA + Dihydrostreptomycin 3'alpha-phosphate

83309. R80069
   D-Ribulose 5-phosphate + Dihydrostreptomycin <=> Dihydrostreptomycin 3'alpha-phosphate + Ribulose

83310. R81039
   Thymidine + Dihydrostreptomycin 3'alpha,6-bisphosphate <=> dTMP + Dihydrostreptomycin 3'alpha-phosphate

83311. R81272
   dCMP + Dihydrostreptomycin <=> Deoxycytidine + Dihydrostreptomycin 3'alpha-phosphate

83312. R81464
   dCMP + Dihydrostreptomycin 3'alpha,6-bisphosphate <=> dCDP + Dihydrostreptomycin 3'alpha-phosphate

83313. R81682
   L-Sorbose + Dihydrostreptomycin 3'alpha,6-bisphosphate <=> Dihydrostreptomycin 3'alpha-phosphate + Fructose 1-phosphate(pyranose)

83314. R81893
   Pyridoxal + Dihydrostreptomycin 3'alpha,6-bisphosphate <=> Pyridoxal phosphate + Dihydrostreptomycin 3'alpha-phosphate

83315. R81871
   Pyridoxal + D-Ribulose 1,5-bisphosphate <=> Pyridoxal phosphate + D-Ribulose 5-phosphate

83316. R81872
   Pyridoxal + Nicotinate D-ribonucleotide <=> Pyridoxal phosphate + Nicotinate D-ribonucleoside

83317. R81873
   Pyridoxal + Sucrose 6'-phosphate <=> Pyridoxal phosphate + Sucrose

83318. R81874
   Pyridoxal + Phosphatidate <=> Pyridoxal phosphate + Diacylglycerol

83319. R76837
   Diacylglycerol + alpha-D-Glucosyl-1,6-alpha-D-glucosyl-1,6-alpha-D-glucosyl-1,3-1-O-alkyl-2-O-acylglycerol <=> 1-Alkyl-2-acylglycerol + Trigalactosyl-diacylglycerol

83320. R76315
   GMP + 2-Acyl-1-alkyl-sn-glycero-3-phosphate <=> GDP + 1-Alkyl-2-acylglycerol

83321. R76550
   Glycolate + 2-Acyl-1-alkyl-sn-glycero-3-phosphate <=> 2-Phosphoglycolate + 1-Alkyl-2-acylglycerol

83322. R76908
   Diacylglycerol + 1-Alkyl-2-acylglycerophosphoethanolamine <=> Phosphatidylethanolamine + 1-Alkyl-2-acylglycerol

83323. R76950
   Diacylglycerol + 2-Acyl-1-alkyl-sn-glycero-3-phosphate <=> Phosphatidate + 1-Alkyl-2-acylglycerol

83324. R77221
   Hydroxypyruvate + 2-Acyl-1-alkyl-sn-glycero-3-phosphate <=> 1-Alkyl-2-acylglycerol + 3-Phosphonooxypyruvate

83325. R77394
   5'-Phosphomononucleotide + 1-Alkyl-2-acylglycerol <=> Nucleoside + 2-Acyl-1-alkyl-sn-glycero-3-phosphate

83326. R77670
   5'-Phosphomononucleotide + 2-Acyl-1-alkyl-sn-glycero-3-phosphate <=> NDP + 1-Alkyl-2-acylglycerol

83327. R77996
   3'-Phosphooligonucleotide + 1-Alkyl-2-acylglycerol <=> RNA + 2-Acyl-1-alkyl-sn-glycero-3-phosphate

83328. R78772
   Cellobiose + 2-Acyl-1-alkyl-sn-glycero-3-phosphate <=> Maltose 6'-phosphate + 1-Alkyl-2-acylglycerol

83329. R78710
   Cellobiose + 2-Deoxy-D-ribose 1,5-bisphosphate <=> 2-Deoxy-D-ribose 1-phosphate + Maltose 6'-phosphate

83330. R78712
   Cellobiose + Dihydrostreptomycin 3''-phosphate <=> Dihydrostreptomycin + Maltose 6'-phosphate

83331. R78715
   Cellobiose + S-Methyl-3-phospho-1-thio-D-glycerate <=> Maltose 6'-phosphate + S-Methyl-1-thio-D-glycerate

83332. R78722
   Cellobiose + Dihydroneopterin phosphate <=> Maltose 6'-phosphate + 2-Amino-4-hydroxy-6-(D-erythro-1,2,3-trihydroxypropyl)-7,8-dihydropteridine

83333. R78729
   Cellobiose + 1-Phosphatidyl-D-myo-inositol 4,5-bisphosphate <=> Maltose 6'-phosphate + 1-Phosphatidyl-1D-myo-inositol 3-phosphate

83334. R78732
   Cellobiose + 2-(alpha-D-Galactosyl)-sn-glycerol 3-phosphate <=> Maltose 6'-phosphate + 2-(beta-D-Glucosyl)-sn-glycerol

83335. R78736
   Cellobiose + 3'-Deoxydihydrostreptomycin 6,3''-bis-phosphate <=> Maltose 6'-phosphate + 3'-Deoxydihydrostreptomycin 3''-phosphate

83336. R78741
   Cellobiose + 1-(5'-Phosphoribosyl)-5-amino-4-imidazolecarboxamide <=> Maltose 6'-phosphate + Acadesine

83337. R78744
   Cellobiose + alpha-D-Galactosyl-(1,1')-sn-glycerol 3-phosphate <=> Maltose 6'-phosphate + 3-beta-D-Galactosyl-sn-glycerol

83338. R78758
   Cellobiose + N1-(5-Phospho-alpha-D-ribosyl)-5,6-dimethylbenzimidazole <=> Maltose 6'-phosphate + alpha-Ribazole

83339. R78773
   Cellobiose + Purine mononucleotide <=> Nebularine + Maltose 6'-phosphate

83340. R76316
   GMP + Purine mononucleotide <=> GDP + Nebularine

83341. R76551
   Glycolate + Purine mononucleotide <=> 2-Phosphoglycolate + Nebularine

83342. R76953
   Diacylglycerol + Purine mononucleotide <=> Phosphatidate + Nebularine

83343. R77222
   Hydroxypyruvate + Purine mononucleotide <=> Nebularine + 3-Phosphonooxypyruvate

83344. R77381
   5'-Phosphomononucleotide + Nebularine <=> Nucleoside + Purine mononucleotide

83345. R77671
   5'-Phosphomononucleotide + Purine mononucleotide <=> NDP + Nebularine

83346. R77970
   3'-Phosphooligonucleotide + Nebularine <=> RNA + Purine mononucleotide

83347. R79134
   Ethanolamine + Purine mononucleotide <=> Ethanolamine phosphate + Nebularine

83348. R79500
   N-Acylsphingosine + Purine mononucleotide <=> Nebularine + Ceramide 1-phosphate

83349. R80105
   D-Ribulose 5-phosphate + Nebularine <=> Ribulose + Purine mononucleotide

83350. R80031
   D-Ribulose 5-phosphate + N-Acetylneuraminate <=> Ribulose + N-Acetylneuraminate 9-phosphate

83351. R80032
   D-Ribulose 5-phosphate + Thiamine <=> Thiamin monophosphate + Ribulose

83352. R80033
   D-Ribulose 5-phosphate + Xylitol <=> D-Ribitol 5-phosphate + Ribulose

83353. R80035
   D-Ribulose 5-phosphate + Erythritol <=> D-Erythritol 4-phosphate + Ribulose

83354. R76266
   GMP + D-Erythritol 4-phosphate <=> GDP + Erythritol

83355. R76507
   Glycolate + D-Erythritol 4-phosphate <=> Erythritol + 2-Phosphoglycolate

83356. R76866
   Diacylglycerol + D-Erythritol 4-phosphate <=> Phosphatidate + Erythritol

83357. R76850
   Diacylglycerol + 2,3,2'3'-Tetrakis(3-hydroxytetradecanoyl)-D-glucosaminyl-1,6-beta-D-glucosamine 1,4'-bisphosphate <=> Phosphatidate + Lipid A disaccharide

83358. R76255
   GMP + 2,3,2'3'-Tetrakis(3-hydroxytetradecanoyl)-D-glucosaminyl-1,6-beta-D-glucosamine 1,4'-bisphosphate <=> GDP + Lipid A disaccharide

83359. R76496
   Glycolate + 2,3,2'3'-Tetrakis(3-hydroxytetradecanoyl)-D-glucosaminyl-1,6-beta-D-glucosamine 1,4'-bisphosphate <=> 2-Phosphoglycolate + Lipid A disaccharide

83360. R77608
   5'-Phosphomononucleotide + 2,3,2'3'-Tetrakis(3-hydroxytetradecanoyl)-D-glucosaminyl-1,6-beta-D-glucosamine 1,4'-bisphosphate <=> NDP + Lipid A disaccharide

83361. R79066
   Ethanolamine + 2,3,2'3'-Tetrakis(3-hydroxytetradecanoyl)-D-glucosaminyl-1,6-beta-D-glucosamine 1,4'-bisphosphate <=> Ethanolamine phosphate + Lipid A disaccharide

83362. R79016
   Ethanolamine + beta-D-Fructose 2,6-bisphosphate <=> Ethanolamine phosphate + beta-D-Fructose 2-phosphate

83363. R77998
   3'-Phosphooligonucleotide + beta-D-Fructose 2-phosphate <=> RNA + beta-D-Fructose 2,6-bisphosphate

83364. R77798
   3'-Phosphooligonucleotide + N-Acyl-D-mannosamine <=> RNA + N-Acyl-D-mannosamine 6-phosphate

83365. R77802
   3'-Phosphooligonucleotide + N-Acetylneuraminate <=> RNA + N-Acetylneuraminate 9-phosphate

83366. R77805
   3'-Phosphooligonucleotide + Thiamine <=> RNA + Thiamin monophosphate

83367. R77807
   3'-Phosphooligonucleotide + Xylitol <=> RNA + D-Ribitol 5-phosphate

83368. R77808
   3'-Phosphooligonucleotide + Dolichol <=> RNA + Dolichyl phosphate

83369. R85236
   5'-Phosphooligonucleotide + Dolichol <=> Dolichyl phosphate + 5'-Phospho-DNA

83370. R88212
   Dolichol + (9S,10S)-10-Hydroxy-9-(phosphonooxy)octadecanoate <=> Dolichyl phosphate + (9R,10R)-Dihydroxyoctadecanoic acid

83371. R88215
   Dolichol + (10S)-Juvenile hormone III diol phosphate <=> Dolichyl phosphate + (10S)-Juvenile hormone III diol

83372. R88216
   Dolichol + Bluensidine 6-phosphate <=> Dolichyl phosphate + Bluensidine

83373. R88218
   Dolichol + 4-O-Phosphohygromycin B <=> Dolichyl phosphate + Destomysin

83374. R88219
   Dolichol + 4-O-Phospho-alpha-Kdo-(2->6)-lipid IVA <=> Dolichyl phosphate + 3-Deoxy-D-manno-octulosonyl-lipid IV(A)

83375. R88220
   Dolichol + 1-O-(2-Acetamido-2-deoxy-alpha-D-glucopyranosyl)-1D-myo-inositol 3-phosphate <=> Dolichyl phosphate + 1-O-[2-(Acetylamino)-2-deoxy-alpha-D-glucopyranosyl]-D-myo-Inositol

83376. R88222
   Dolichol + alpha-Maltose 1-phosphate <=> Dolichyl phosphate + Cellobiose

83377. R88223
   Dolichol + UDP-N-acetyl-alpha-D-glucosamine 3'-phosphate <=> UDP-N-acetyl-alpha-D-glucosamine|UDP-N-acetyl-D-glucosamine|UDP-N-acetylglucosamine| + Dolichyl phosphate

83378. R88225
   Dolichol + 3-O-Phospho-alpha-D-Man-(1->2)-alpha-D-Man-(1->2)-alpha-D-Man-(1->3)-alpha-D-Man-(1->3)-[alpha-D-Man-(1->2)-alpha-D-Man-(1->2)-alpha-D-Man-(1->3)-alpha-D-Man-(1->3)]n-alpha-D-Man-(1->3)-alpha-D-Man-(1->3)-alpha-D-GlcNAc-diphospho-ditrans,octacis-undecaprenol <=> Dolichyl phosphate + alpha-D-Man-(1->2)-alpha-D-Man-(1->2)-alpha-D-Man-(1->3)-alpha-D-Man-(1->3)-[alpha-D-Man-(1->2)-alpha-D-Man-(1->2)-alpha-D-Man-(1->3)-alpha-D-Man-(1->3)]n-alpha-D-Man-(1->3)-alpha-D-Man-(1->3)-alpha-D-GlcNAc-diphospho-ditrans,octacis-undecaprenol

83379. R88229
   Dolichol + 3'-AMP <=> Dolichyl phosphate + Adenosine

83380. R88230
   Dolichol + 3'-UMP <=> Dolichyl phosphate + Uridine

83381. R88231
   Dolichol + Inositol 1-phosphate <=> Dolichyl phosphate + myo-Inositol

83382. R88232
   Dolichol + Streptidine 6-phosphate <=> Dolichyl phosphate + Streptidine

83383. R88233
   Dolichol + Streptomycin 6-phosphate <=> Dolichyl phosphate + Streptomycin

83384. R88234
   Dolichol + D-Ribose 1,5-bisphosphate <=> Dolichyl phosphate + D-Ribose 5-phosphate

83385. R88235
   Dolichol + 1-Guanidino-1-deoxy-scyllo-inositol 4-phosphate <=> Dolichyl phosphate + 1-Guanidino-1-deoxy-scyllo-inositol

83386. R88236
   Dolichol + 1D-myo-Inositol 1,4-bisphosphate <=> Dolichyl phosphate + Inositol 1-phosphate

83387. R83274
   D-Ribulose + 1D-myo-Inositol 1,4-bisphosphate <=> Inositol 1-phosphate + L-Xylulose 1-phosphate

83388. R83331
   D-Ribulose + D-myo-Inositol 1,3-bisphosphate <=> Inositol 1-phosphate + L-Xylulose 1-phosphate

83389. R83332
   D-Ribulose + D-myo-Inositol 3,4-bisphosphate <=> Inositol 1-phosphate + L-Xylulose 1-phosphate

83390. R83551
   Pyridoxine + 1D-myo-Inositol 1,4-bisphosphate <=> Pyridoxine phosphate + Inositol 1-phosphate

83391. R83636
   Pyridoxine + D-myo-Inositol 1,3-bisphosphate <=> Pyridoxine phosphate + Inositol 1-phosphate

83392. R83637
   Pyridoxine + D-myo-Inositol 3,4-bisphosphate <=> Pyridoxine phosphate + Inositol 1-phosphate

83393. R83976
   Sphingosine + 1D-myo-Inositol 1,4-bisphosphate <=> Inositol 1-phosphate + Sphingosine 1-phosphate

83394. R84052
   Sphingosine + D-myo-Inositol 1,3-bisphosphate <=> Inositol 1-phosphate + Sphingosine 1-phosphate

83395. R84053
   Sphingosine + D-myo-Inositol 3,4-bisphosphate <=> Inositol 1-phosphate + Sphingosine 1-phosphate

83396. R84277
   D-Glucosamine + 1D-myo-Inositol 1,4-bisphosphate <=> D-Glucosamine 6-phosphate + Inositol 1-phosphate

83397. R84326
   D-Glucosamine + D-myo-Inositol 1,3-bisphosphate <=> D-Glucosamine 6-phosphate + Inositol 1-phosphate

83398. R84327
   D-Glucosamine + D-myo-Inositol 3,4-bisphosphate <=> D-Glucosamine 6-phosphate + Inositol 1-phosphate

83399. R84473
   Deoxyguanosine + 1D-myo-Inositol 1,4-bisphosphate <=> dGMP + Inositol 1-phosphate

83400. R84528
   Deoxyguanosine + D-myo-Inositol 1,3-bisphosphate <=> dGMP + Inositol 1-phosphate

83401. R84529
   Deoxyguanosine + D-myo-Inositol 3,4-bisphosphate <=> dGMP + Inositol 1-phosphate

83402. R84675
   Phosphatidylglycerol + 1D-myo-Inositol 1,4-bisphosphate <=> Inositol 1-phosphate + Phosphatidylglycerophosphate

83403. R84680
   Phosphatidylglycerol + 1-Phosphatidyl-1D-myo-inositol 4-phosphate <=> Inositol 1-phosphate + Cardiolipin

83404. R84726
   Phosphatidylglycerol + D-myo-Inositol 1,3-bisphosphate <=> Inositol 1-phosphate + Phosphatidylglycerophosphate

83405. R84727
   Phosphatidylglycerol + D-myo-Inositol 3,4-bisphosphate <=> Inositol 1-phosphate + Phosphatidylglycerophosphate

83406. R84770
   Phosphatidylglycerol + 1-Phosphatidyl-1D-myo-inositol 3-phosphate <=> Inositol 1-phosphate + Cardiolipin

83407. R85000
   all-trans-Undecaprenyl phosphate + 1D-myo-Inositol 1,4-bisphosphate <=> Inositol 1-phosphate + di-trans,poly-cis-Undecaprenyl diphosphate

83408. R85071
   all-trans-Undecaprenyl phosphate + D-myo-Inositol 1,3-bisphosphate <=> Inositol 1-phosphate + di-trans,poly-cis-Undecaprenyl diphosphate

83409. R85072
   all-trans-Undecaprenyl phosphate + D-myo-Inositol 3,4-bisphosphate <=> Inositol 1-phosphate + di-trans,poly-cis-Undecaprenyl diphosphate

83410. R85952
   dAMP + 1D-myo-Inositol 1,4-bisphosphate <=> dADP + Inositol 1-phosphate

83411. R86016
   dAMP + D-myo-Inositol 1,3-bisphosphate <=> dADP + Inositol 1-phosphate

83412. R86017
   dAMP + D-myo-Inositol 3,4-bisphosphate <=> dADP + Inositol 1-phosphate

83413. R86200
   dGDP + 1D-myo-Inositol 1,4-bisphosphate <=> dGTP + Inositol 1-phosphate

83414. R86257
   dGDP + D-myo-Inositol 1,3-bisphosphate <=> dGTP + Inositol 1-phosphate

83415. R86258
   dGDP + D-myo-Inositol 3,4-bisphosphate <=> dGTP + Inositol 1-phosphate

83416. R86493
   dGMP + 1D-myo-Inositol 1,4-bisphosphate <=> dGDP + Inositol 1-phosphate

83417. R86557
   dGMP + D-myo-Inositol 1,3-bisphosphate <=> dGDP + Inositol 1-phosphate

83418. R86558
   dGMP + D-myo-Inositol 3,4-bisphosphate <=> dGDP + Inositol 1-phosphate

83419. R86739
   dTDP + 1D-myo-Inositol 1,4-bisphosphate <=> dTTP + Inositol 1-phosphate

83420. R86796
   dTDP + D-myo-Inositol 1,3-bisphosphate <=> dTTP + Inositol 1-phosphate

83421. R86797
   dTDP + D-myo-Inositol 3,4-bisphosphate <=> dTTP + Inositol 1-phosphate

83422. R87029
   dTMP + 1D-myo-Inositol 1,4-bisphosphate <=> dTDP + Inositol 1-phosphate

83423. R87094
   dTMP + D-myo-Inositol 1,3-bisphosphate <=> dTDP + Inositol 1-phosphate

83424. R87095
   dTMP + D-myo-Inositol 3,4-bisphosphate <=> dTDP + Inositol 1-phosphate

83425. R87422
   dUMP + 1D-myo-Inositol 1,4-bisphosphate <=> Inositol 1-phosphate + dUDP

83426. R87485
   dUMP + D-myo-Inositol 1,3-bisphosphate <=> Inositol 1-phosphate + dUDP

83427. R87486
   dUMP + D-myo-Inositol 3,4-bisphosphate <=> Inositol 1-phosphate + dUDP

83428. R87838
   Thiamine + Inositol 1-phosphate <=> myo-Inositol + Thiamin monophosphate

83429. R87666
   Zeatin + alpha-D-Galactosyl-(1->3)-1D-myo-inositol <=> myo-Inositol + O-beta-D-Glucosylzeatin

83430. R88040
   Xylitol + CDP-1L-myo-inositol <=> myo-Inositol + CDP-ribitol

83431. R88062
   Xylitol + Inositol 1-phosphate <=> myo-Inositol + D-Ribitol 5-phosphate

83432. R88337
   Guanosine + Inositol 1-phosphate <=> myo-Inositol + GMP

83433. R88521
   Mannitol + Inositol 1-phosphate <=> myo-Inositol + D-Mannitol 1-phosphate

83434. R88572
   Mannitol + alpha-D-Galactosyl-(1->3)-1D-myo-inositol <=> myo-Inositol + Melibiitol

83435. R88900
   Phosphatidate + Inositol 1-phosphate <=> myo-Inositol + 1,2-Diacyl-sn-glycerol 3-diphosphate

83436. R89111
   (R)-Mevalonate + Inositol 1-phosphate <=> myo-Inositol + (R)-5-Phosphomevalonate

83437. R89383
   Polysaccharide + alpha-D-Galactosyl-(1->3)-1D-myo-inositol <=> myo-Inositol + Glycogen

83438. R89511
   Double-stranded DNA + Inositol 1-phosphate <=> DNA + myo-Inositol + 5'-Phospho-DNA

83439. R90026
   trans,trans-Farnesyl diphosphate + Inositol 1-phosphate <=> myo-Inositol + Farnesyl triphosphate

83440. R90264
   NDP + Inositol 1-phosphate <=> myo-Inositol + Nucleoside triphosphate

83441. R90621
   Cytidine + Inositol 1-phosphate <=> CMP + myo-Inositol

83442. R90860
   Raffinose + alpha-D-Galactosyl-(1->3)-1D-myo-inositol <=> myo-Inositol + Lychnose

83443. R91104
   Erythritol + Inositol 1-phosphate <=> myo-Inositol + D-Erythritol 4-phosphate

83444. R91287
   (R)-Pantoate + Inositol 1-phosphate <=> myo-Inositol + (R)-4-Phosphopantoate

83445. R91464
   Deoxyuridine + Inositol 1-phosphate <=> myo-Inositol + dUMP

83446. R91593
   Pyridoxamine + Inositol 1-phosphate <=> myo-Inositol + Pyridoxamine phosphate

83447. R91780
   Deoxyadenosine + Inositol 1-phosphate <=> myo-Inositol + dAMP

83448. R91903
   D-Glyceraldehyde + Inositol 1-phosphate <=> D-Glyceraldehyde 3-phosphate + myo-Inositol

83449. R91892
   D-Glyceraldehyde + alpha-D-Sedoheptulopyranose 7-phosphate <=> D-Glyceraldehyde 3-phosphate + Sedoheptulose

83450. R91893
   D-Glyceraldehyde + (4S)-4-Hydroxy-5-phosphonooxypentane-2,3-dione <=> D-Glyceraldehyde 3-phosphate + (4S)-4,5-Dihydroxypentan-2,3-dione

83451. R91894
   D-Glyceraldehyde + Glucoselysine-6-phosphate <=> D-Glyceraldehyde 3-phosphate + Glucoselysine

83452. R91896
   D-Glyceraldehyde + Deoxyribonucleotide <=> D-Glyceraldehyde 3-phosphate + Deoxynucleoside

83453. R91898
   D-Glyceraldehyde + D-Mannitol 1-phosphate <=> D-Glyceraldehyde 3-phosphate + Mannitol

83454. R91899
   D-Glyceraldehyde + 3'-AMP <=> D-Glyceraldehyde 3-phosphate + Adenosine

83455. R91900
   D-Glyceraldehyde + 3'-UMP <=> D-Glyceraldehyde 3-phosphate + Uridine

83456. R91901
   D-Glyceraldehyde + N-Acylneuraminate 9-phosphate <=> D-Glyceraldehyde 3-phosphate + N-Acylneuraminate

83457. R91902
   D-Glyceraldehyde + Pseudouridine 5'-phosphate <=> D-Glyceraldehyde 3-phosphate + Pseudouridine

83458. R91904
   D-Glyceraldehyde + D-Ribulose 1,5-bisphosphate <=> D-Glyceraldehyde 3-phosphate + D-Ribulose 5-phosphate

83459. R91905
   D-Glyceraldehyde + Nicotinate D-ribonucleotide <=> D-Glyceraldehyde 3-phosphate + Nicotinate D-ribonucleoside

83460. R91906
   D-Glyceraldehyde + Sucrose 6'-phosphate <=> Sucrose + D-Glyceraldehyde 3-phosphate

83461. R91907
   D-Glyceraldehyde + L-Fuculose 1-phosphate <=> D-Glyceraldehyde 3-phosphate + L-Rhamnulose

83462. R91908
   D-Glyceraldehyde + L-Histidinol phosphate <=> D-Glyceraldehyde 3-phosphate + L-Histidinol

83463. R91909
   D-Glyceraldehyde + O-Phospho-L-homoserine <=> D-Glyceraldehyde 3-phosphate + L-Homoserine

83464. R91910
   D-Glyceraldehyde + D-Arabinose 5-phosphate <=> D-Glyceraldehyde 3-phosphate + L-Arabinose

83465. R91911
   D-Glyceraldehyde + Sphinganine 1-phosphate <=> D-Glyceraldehyde 3-phosphate + Sphinganine

83466. R91912
   D-Glyceraldehyde + Streptidine 6-phosphate <=> D-Glyceraldehyde 3-phosphate + Streptidine

83467. R91913
   D-Glyceraldehyde + Streptomycin 6-phosphate <=> D-Glyceraldehyde 3-phosphate + Streptomycin

83468. R91914
   D-Glyceraldehyde + D-Ribose 1,5-bisphosphate <=> D-Ribose 5-phosphate + D-Glyceraldehyde 3-phosphate

83469. R83271
   D-Ribulose + D-Ribose 1,5-bisphosphate <=> D-Ribose 5-phosphate + L-Xylulose 1-phosphate

83470. R83546
   Pyridoxine + D-Ribose 1,5-bisphosphate <=> D-Ribose 5-phosphate + Pyridoxine phosphate

83471. R83972
   Sphingosine + D-Ribose 1,5-bisphosphate <=> D-Ribose 5-phosphate + Sphingosine 1-phosphate

83472. R84274
   D-Glucosamine + D-Ribose 1,5-bisphosphate <=> D-Ribose 5-phosphate + D-Glucosamine 6-phosphate

83473. R84470
   Deoxyguanosine + D-Ribose 1,5-bisphosphate <=> D-Ribose 5-phosphate + dGMP

83474. R84672
   Phosphatidylglycerol + D-Ribose 1,5-bisphosphate <=> D-Ribose 5-phosphate + Phosphatidylglycerophosphate

83475. R84996
   all-trans-Undecaprenyl phosphate + D-Ribose 1,5-bisphosphate <=> D-Ribose 5-phosphate + di-trans,poly-cis-Undecaprenyl diphosphate

83476. R85949
   dAMP + D-Ribose 1,5-bisphosphate <=> D-Ribose 5-phosphate + dADP

83477. R86197
   dGDP + D-Ribose 1,5-bisphosphate <=> D-Ribose 5-phosphate + dGTP

83478. R86490
   dGMP + D-Ribose 1,5-bisphosphate <=> D-Ribose 5-phosphate + dGDP

83479. R86736
   dTDP + D-Ribose 1,5-bisphosphate <=> D-Ribose 5-phosphate + dTTP

83480. R87026
   dTMP + D-Ribose 1,5-bisphosphate <=> D-Ribose 5-phosphate + dTDP

83481. R87419
   dUMP + D-Ribose 1,5-bisphosphate <=> D-Ribose 5-phosphate + dUDP

83482. R87851
   Thiamine + D-Ribose 1,5-bisphosphate <=> D-Ribose 5-phosphate + Thiamin monophosphate

83483. R88070
   Xylitol + D-Ribose 1,5-bisphosphate <=> D-Ribose 5-phosphate + D-Ribitol 5-phosphate

83484. R88340
   Guanosine + D-Ribose 1,5-bisphosphate <=> D-Ribose 5-phosphate + GMP

83485. R88532
   Mannitol + D-Ribose 1,5-bisphosphate <=> D-Ribose 5-phosphate + D-Mannitol 1-phosphate

83486. R88911
   Phosphatidate + D-Ribose 1,5-bisphosphate <=> D-Ribose 5-phosphate + 1,2-Diacyl-sn-glycerol 3-diphosphate

83487. R89123
   (R)-Mevalonate + D-Ribose 1,5-bisphosphate <=> D-Ribose 5-phosphate + (R)-5-Phosphomevalonate

83488. R89522
   Double-stranded DNA + D-Ribose 1,5-bisphosphate <=> DNA + D-Ribose 5-phosphate + 5'-Phospho-DNA

83489. R90037
   trans,trans-Farnesyl diphosphate + D-Ribose 1,5-bisphosphate <=> D-Ribose 5-phosphate + Farnesyl triphosphate

83490. R90275
   NDP + D-Ribose 1,5-bisphosphate <=> D-Ribose 5-phosphate + Nucleoside triphosphate

83491. R90624
   Cytidine + D-Ribose 1,5-bisphosphate <=> CMP + D-Ribose 5-phosphate

83492. R91112
   Erythritol + D-Ribose 1,5-bisphosphate <=> D-Ribose 5-phosphate + D-Erythritol 4-phosphate

83493. R91298
   (R)-Pantoate + D-Ribose 1,5-bisphosphate <=> D-Ribose 5-phosphate + (R)-4-Phosphopantoate

83494. R91467
   Deoxyuridine + D-Ribose 1,5-bisphosphate <=> D-Ribose 5-phosphate + dUMP

83495. R91604
   Pyridoxamine + D-Ribose 1,5-bisphosphate <=> D-Ribose 5-phosphate + Pyridoxamine phosphate

83496. R91783
   Deoxyadenosine + D-Ribose 1,5-bisphosphate <=> D-Ribose 5-phosphate + dAMP

83497. R92112
   Propane-1,2-diol + D-Ribose 1,5-bisphosphate <=> D-Ribose 5-phosphate + Propane-1,2-diol 1-phosphate

83498. R92303
   2-Deoxy-D-glucose + D-Ribose 1,5-bisphosphate <=> D-Ribose 5-phosphate + 2-Deoxy-D-glucose 6-phosphate

83499. R92563
   N-Acylneuraminate + D-Ribose 1,5-bisphosphate <=> D-Ribose 5-phosphate + N-Acylneuraminate 9-phosphate

83500. R81231
   dCMP + N-Acylneuraminate <=> Deoxycytidine + N-Acylneuraminate 9-phosphate

83501. R81434
   dCMP + N-Acylneuraminate 9-phosphate <=> N-Acylneuraminate + dCDP

83502. R81657
   L-Sorbose + N-Acylneuraminate 9-phosphate <=> N-Acylneuraminate + Fructose 1-phosphate(pyranose)

83503. R81632
   L-Sorbose + UDP-N-acetyl-alpha-D-glucosamine 3'-phosphate <=> UDP-N-acetyl-alpha-D-glucosamine|UDP-N-acetyl-D-glucosamine|UDP-N-acetylglucosamine| + Fructose 1-phosphate(pyranose)

83504. R81638
   L-Sorbose + (4S)-4-Hydroxy-5-phosphonooxypentane-2,3-dione <=> Fructose 1-phosphate(pyranose) + (4S)-4,5-Dihydroxypentan-2,3-dione

83505. R81643
   L-Sorbose + D-Fructose 1,6-bisphosphate <=> D-Fructose 1-phosphate + Fructose 1-phosphate(pyranose)

83506. R81644
   L-Sorbose + N-Acetyl-D-glucosamine 6-phosphate <=> N-Acetyl-D-glucosamine + Fructose 1-phosphate(pyranose)

83507. R75861
   N-Acetyl-D-glucosamine + N-Acetylneuraminate 9-phosphate <=> N-Acetylneuraminate + N-Acetyl-D-glucosamine 6-phosphate

83508. R76318
   GMP + N-Acetylneuraminate 9-phosphate <=> GDP + N-Acetylneuraminate

83509. R76553
   Glycolate + N-Acetylneuraminate 9-phosphate <=> N-Acetylneuraminate + 2-Phosphoglycolate

83510. R76957
   Diacylglycerol + N-Acetylneuraminate 9-phosphate <=> N-Acetylneuraminate + Phosphatidate

83511. R77224
   Hydroxypyruvate + N-Acetylneuraminate 9-phosphate <=> N-Acetylneuraminate + 3-Phosphonooxypyruvate

83512. R77210
   Hydroxypyruvate + 1-Phosphatidyl-D-myo-inositol 4,5-bisphosphate <=> 3-Phosphonooxypyruvate + 1-Phosphatidyl-1D-myo-inositol 3-phosphate

83513. R77211
   Hydroxypyruvate + 2-(alpha-D-Galactosyl)-sn-glycerol 3-phosphate <=> 3-Phosphonooxypyruvate + 2-(beta-D-Glucosyl)-sn-glycerol

83514. R77213
   Hydroxypyruvate + 3'-Deoxydihydrostreptomycin 6,3''-bis-phosphate <=> 3-Phosphonooxypyruvate + 3'-Deoxydihydrostreptomycin 3''-phosphate

83515. R77216
   Hydroxypyruvate + 1-(5'-Phosphoribosyl)-5-amino-4-imidazolecarboxamide <=> 3-Phosphonooxypyruvate + Acadesine

83516. R77217
   Hydroxypyruvate + alpha-D-Galactosyl-(1,1')-sn-glycerol 3-phosphate <=> 3-Phosphonooxypyruvate + 3-beta-D-Galactosyl-sn-glycerol

83517. R77219
   Hydroxypyruvate + N1-(5-Phospho-alpha-D-ribosyl)-5,6-dimethylbenzimidazole <=> 3-Phosphonooxypyruvate + alpha-Ribazole

83518. R77225
   Hydroxypyruvate + 3'-Phosphoadenylylselenate <=> 3-Phosphonooxypyruvate + Adenylylselenate

83519. R77226
   Hydroxypyruvate + 3'-CMP <=> Cytidine + 3-Phosphonooxypyruvate

83520. R77227
   Hydroxypyruvate + N-Acetyl-O-demethylpuromycin-5'-phosphate <=> 3-Phosphonooxypyruvate + N-Acetyl-O-demethylpuromycin

83521. R77228
   Hydroxypyruvate + Phosphatidylinositol-3,4,5-trisphosphate <=> 3-Phosphonooxypyruvate + 1-Phosphatidyl-D-myo-inositol 4,5-bisphosphate

83522. R77229
   Hydroxypyruvate + Phosphatidylinositol-3,4,5-trisphosphate <=> 3-Phosphonooxypyruvate + 1-Phosphatidyl-1D-myo-inositol 3,5-bisphosphate

83523. R77230
   Hydroxypyruvate + O-Phospho-4-hydroxy-L-threonine <=> 3-Phosphonooxypyruvate + 4-Hydroxy-L-threonine

83524. R77231
   Hydroxypyruvate + Arbutin 6-phosphate <=> 3-Phosphonooxypyruvate + Arbutin

83525. R77232
   Hydroxypyruvate + Salicin 6-phosphate <=> Salicin + 3-Phosphonooxypyruvate

83526. R75872
   N-Acetyl-D-glucosamine + Salicin 6-phosphate <=> N-Acetyl-D-glucosamine 6-phosphate + Salicin

83527. R76019
   GMP + Salicin <=> Guanosine + Salicin 6-phosphate

83528. R75994
   GMP + Adenosine 2'-phosphate <=> Guanosine + Adenosine 2',5'-bisphosphate

83529. R71530
   D-Fructose + Adenosine 2',5'-bisphosphate <=> AMP + D-Fructose 1-phosphate

83530. R71674
   D-Fructose + Kanosamine 6-phosphate <=> D-Fructose 1-phosphate + Kanosamine

83531. R76396
   Glycolate + D-Fructose 1,6-bisphosphate <=> 2-Phosphoglycolate + D-Fructose 1-phosphate

83532. R76372
   Glycolate + 2-O-(6-Phospho-alpha-mannosyl)-D-glycerate <=> 2-Phosphoglycolate + 2(alpha-D-Mannosyl)-D-glycerate

83533. R76382
   Glycolate + Phospho-anandamide <=> 2-Phosphoglycolate + Anandamide

83534. R76384
   Glycolate + UDP-N-acetyl-alpha-D-glucosamine 3'-phosphate <=> UDP-N-acetyl-alpha-D-glucosamine|UDP-N-acetyl-D-glucosamine|UDP-N-acetylglucosamine| + 2-Phosphoglycolate

83535. R76129
   GMP + UDP-N-acetyl-alpha-D-glucosamine 3'-phosphate <=> GDP + UDP-N-acetyl-alpha-D-glucosamine|UDP-N-acetyl-D-glucosamine|UDP-N-acetylglucosamine|

83536. R76311
   GMP + UDP-N-acetyl-6-(alpha-D-galactose-1-phospho)-alpha-D-glucosamine <=> UDP-N-acetyl-alpha-D-glucosamine|UDP-N-acetyl-D-glucosamine|UDP-N-acetylglucosamine| + GDP-mannose

83537. R80852
   Adenosine + UDP-N-acetyl-alpha-D-glucosamine 3'-phosphate <=> AMP + UDP-N-acetyl-alpha-D-glucosamine|UDP-N-acetyl-D-glucosamine|UDP-N-acetylglucosamine|

83538. R81404
   dCMP + UDP-N-acetyl-alpha-D-glucosamine 3'-phosphate <=> UDP-N-acetyl-alpha-D-glucosamine|UDP-N-acetyl-D-glucosamine|UDP-N-acetylglucosamine| + dCDP

83539. R82217
   Riboflavin + UDP-N-acetyl-alpha-D-glucosamine 3'-phosphate <=> UDP-N-acetyl-alpha-D-glucosamine|UDP-N-acetyl-D-glucosamine|UDP-N-acetylglucosamine| + FMN

83540. R82327
   D-Gluconic acid + UDP-N-acetyl-alpha-D-glucosamine 3'-phosphate <=> UDP-N-acetyl-alpha-D-glucosamine|UDP-N-acetyl-D-glucosamine|UDP-N-acetylglucosamine| + 6-Phospho-D-gluconate

83541. R82330
   D-Gluconic acid + 6-Phospho-D-glucosaminate <=> 6-Phospho-D-gluconate + 2-Amino-2-deoxy-D-gluconate

83542. R82623
   L-Homoserine + 6-Phospho-D-glucosaminate <=> O-Phospho-L-homoserine + 2-Amino-2-deoxy-D-gluconate

83543. R82822
   N-Acetylneuraminate + 6-Phospho-D-glucosaminate <=> 2-Amino-2-deoxy-D-gluconate + N-Acetylneuraminate 9-phosphate

83544. R83235
   D-Ribulose + 6-Phospho-D-glucosaminate <=> 2-Amino-2-deoxy-D-gluconate + L-Xylulose 1-phosphate

83545. R83494
   Pyridoxine + 6-Phospho-D-glucosaminate <=> Pyridoxine phosphate + 2-Amino-2-deoxy-D-gluconate

83546. R83930
   Sphingosine + 6-Phospho-D-glucosaminate <=> 2-Amino-2-deoxy-D-gluconate + Sphingosine 1-phosphate

83547. R84247
   D-Glucosamine + 6-Phospho-D-glucosaminate <=> D-Glucosamine 6-phosphate + 2-Amino-2-deoxy-D-gluconate

83548. R84442
   Deoxyguanosine + 6-Phospho-D-glucosaminate <=> dGMP + 2-Amino-2-deoxy-D-gluconate

83549. R84645
   Phosphatidylglycerol + 6-Phospho-D-glucosaminate <=> 2-Amino-2-deoxy-D-gluconate + Phosphatidylglycerophosphate

83550. R84955
   all-trans-Undecaprenyl phosphate + 6-Phospho-D-glucosaminate <=> 2-Amino-2-deoxy-D-gluconate + di-trans,poly-cis-Undecaprenyl diphosphate

83551. R85324
   5'-Phosphooligonucleotide + 2-Amino-2-deoxy-D-gluconate <=> 5'-Phospho-DNA + 6-Phospho-D-glucosaminate

83552. R85579
   D-Fructose 1,6-bisphosphate + 2-Amino-2-deoxy-D-gluconate <=> D-Fructose 1-phosphate + 6-Phospho-D-glucosaminate

83553. R85833
   dAMP + 2-Amino-2-deoxy-D-gluconate <=> Deoxyadenosine + 6-Phospho-D-glucosaminate

83554. R85914
   dAMP + 6-Phospho-D-glucosaminate <=> dADP + 2-Amino-2-deoxy-D-gluconate